One subsystem of 749551.3 (emmamglass/ProbioticsAndWomensHealth), a genome-scale metabolic model of Centipeda artemidis F0399: 17 reactions and 21 genes.
The model file names no subsystems; reactions are grouped by the subsystem or pathway that their identifiers have in BiGG, VMH, KEGG or MetaCyc, so a group may be only a fragment of its pathway.
Identifiers like selt:BCS37_09570 are KEGG genes, often of other species, which seem to stand in for this genome's matching genes.

1. 4-hydroxy-3-polyprenylbenzoate carboxy-lyase, EC 4.1.1.-
   2-Polyprenylphenol + CO2 <-> H+ + 4-Hydroxy-3-polyprenylbenzoate  (cytosol)
   Genes: selt:BCS37_09570 or selt:BCS37_01785

2. Polyisopentenylpyrolinate:4-hydroxybenzoate nonaprenyltransferase, EC 2.5.1.-, 2.5.1.39
   Polyprenyl diphosphate + 4-Hydroxybenzoate <-> 4-Hydroxy-3-polyprenylbenzoate + PPi + H+  (cytosol)
   Genes: sele:ADJ74_02555

3. 4-Hydroxybenzoyl-CoA hydrolase, EC 3.1.2.23
   4-Hydroxybenzoyl-CoA + H2O -> CoA + H+ + 4-Hydroxybenzoate  (cytosol)
   Genes: pbb:AKN87_06390

4. All-Trans-Octaprenyl-Diphosphate:4-Hydroxybenzoate 3-Octaprenyltransferase, EC 2.5.1.-, 2.5.1.39
   4-Hydroxybenzoate + Farnesylfarnesylgeraniol -> 3-Octaprenyl-4-hydroxybenzoate + PPi + H+  (cytosol)
   Genes: sele:ADJ74_02555

5. Tyrosine Transaminase, EC 2.6.1.1, 2.6.1.5, 2.6.1.57
   L-Tyrosine + 2-Oxoglutarate <-> p-hydroxyphenylpyruvate + L-Glutamate  (cytosol)
   Genes: mdv:C5Q96_00430 or sele:ADJ74_09385 or sele:ADJ74_07965

6. R08588, EC 1.21.-.-
   Dehypoxanthine futalosine -> Cyclic de-hypoxanthine futalosine + 2 H+  (cytosol)
   Genes: afw:Anae109_4207 or tmai:FVE67_02820 or selo:AXE86_04790

7. R08774, EC 2.1.1.201
   2-Polyprenyl-6-methoxy-1,4-benzoquinone + S-Adenosyl-L-methionine <-> 2-Polyprenyl-3-methyl-6-methoxy-1,4-benzoquinone + S-Adenosyl-homocysteine + H+  (cytosol)
   Genes: lpg:BB562_02100 or hta:BVU17_01910 or chy:CHY_1809 or sap:Sulac_2345

8. S-Adenosyl-L-Methione:Demethylmenaquinone Methyltransferase, EC 2.1.1.163
   2dmmq7 + S-Adenosyl-L-methionine <-> S-Adenosyl-homocysteine + H+ + mql7  (cytosol)
   Genes: lpg:BB562_02100 or hta:BVU17_01910 or chy:CHY_1809 or sap:Sulac_2345

9. S-adenosyl-L-methione:demethylmenaquinol methyltransferase, EC 2.1.1.163
   Demethylmenaquinol + S-Adenosyl-L-methionine <-> S-Adenosyl-homocysteine + H+ + Menaquinol  (cytosol)
   Genes: lpg:BB562_02100 or hta:BVU17_01910 or chy:CHY_1809 or sap:Sulac_2345

10. R05614, EC 2.1.1.64
   2-Octaprenyl-3-methyl-5-hydroxy-6-methoxy-1,4-benzoquinone + S-Adenosyl-L-methionine <-> Ubiquinone-8 + S-Adenosyl-homocysteine + 3 H+  (cytosol)
   Genes: wfu:AXE80_12400 or metu:GNH96_12200 or agv:OJF2_01970

11. S-Adenosyl-L-Methionine:3-(All-Trans-Octaprenyl)Benzene-1,2-Diol 2-O-Methyltransferase, EC 2.1.1.222
   2-Octaprenyl-6-hydroxyphenol + S-Adenosyl-L-methionine <-> 2-Octaprenyl-6-methoxyphenol + S-Adenosyl-homocysteine + H+  (cytosol)
   Genes: wfu:AXE80_12400 or metu:GNH96_12200 or agv:OJF2_01970

12. S-Adenosyl-L-Methionine:3-Polyprenylcatechol 1-O-Methyltransferase;, EC 2.1.1.-, 2.1.1.222
   3-Polyprenylcatechol + S-Adenosyl-L-methionine <-> 2-Polyprenyl-6-methoxyphenol + S-Adenosyl-homocysteine + H+  (cytosol)
   Genes: wfu:AXE80_12400 or metu:GNH96_12200 or agv:OJF2_01970

13. R08781, EC 2.1.1.114, 2.1.1.64
   2-Polyprenyl-3-methyl-5-hydroxy-6-methoxy-1,4-benzoquinone + S-Adenosyl-L-methionine <-> Q + S-Adenosyl-homocysteine  (cytosol)
   Genes: wfu:AXE80_12400 or metu:GNH96_12200 or agv:OJF2_01970

14. Nadh:Menaquinone Oxidoreductase, EC 1.6.5.2
   mql7 + NADH + H+ <-> Menaquinol + NAD  (cytosol)
   Genes: cvi:CV_0290 or nth:Nther_0880

15. rxn03397_c, EC 2.1.1.201
   2-Octaprenyl-6-methoxy-1,4-benzoquinone + S-Adenosyl-L-methionine -> 2-Octaprenyl-3-methyl-6-methoxy-1,4-benzoquinone + S-Adenosyl-homocysteine + H+  (cytosol)
   Genes: lpg:BB562_02100 or hta:BVU17_01910 or chy:CHY_1809 or sap:Sulac_2345

16. rxn04674, EC 2.1.1.163
   Demethylphylloquinone + S-Adenosyl-L-methionine -> Vitamin K1 + S-Adenosyl-homocysteine + H+  (cytosol)
   Genes: lpg:BB562_02100 or hta:BVU17_01910 or chy:CHY_1809 or sap:Sulac_2345

17. R07501, EC 2.1.1.-, 2.1.1.295
   2-Methyl-6-phytylquinol + S-Adenosyl-L-methionine -> 2,3-Dimethyl-5-phytylquinol + S-Adenosyl-homocysteine + H+  (cytosol)
   Genes: scar:DWB96_02690 or syi:SB49_00195

Genes: sele:ADJ74_02555, selt:BCS37_09570, selt:BCS37_01785, pbb:AKN87_06390, mdv:C5Q96_00430, sele:ADJ74_09385, sele:ADJ74_07965, cvi:CV_0290, nth:Nther_0880, afw:Anae109_4207, tmai:FVE67_02820, selo:AXE86_04790, lpg:BB562_02100, hta:BVU17_01910, chy:CHY_1809, sap:Sulac_2345, wfu:AXE80_12400, metu:GNH96_12200, agv:OJF2_01970, scar:DWB96_02690, syi:SB49_00195

Subsystem: Ubiquinone and other terpenoid-quinone biosynthesis